Reactions with no subsystem in an organism or community that the file does not name
Subsystem of SRR9205563.asm1 (Gibbons-Lab/2021_microbiome_course_data), a genome-scale metabolic model of an organism or community that the file does not name. It holds 45 reactions and 34 genes.

1. Aryl alcohol dehydrogenase (AALDH)
   Nicotinamide adenine dinucleotide - reduced + Phenylacetaldehyde <=> Nicotinamide adenine dinucleotide + Phenylethyl alcohol  (cytosol)
   Genes: k141_82_116

2. Phosphoadenylyl selenate reductase  thioredoxin (ADSELR)
   3'-Phosphoadenylylselenate + Reduced thioredoxin => 2 H+ + Adenosine 3',5'-bisphosphate + Selenite + Oxidized thioredoxin  (cytosol)
   Genes: k141_28_130 or k141_61_45

3. Phosphomethylpyrimidine synthase (AHMMPS2)
   5-amino-1-(5-phospho-D-ribosyl)imidazole + S-Adenosyl-L-methionine => 4-Amino-2-methyl-5-phosphomethylpyrimidine + Carbon monoxide + 5'-Deoxyadenosine + Formate + H+ + L-Methionine  (cytosol)
   Genes: k141_72_161

4. 4-amino-5-hydroxymethyl-2-methylpyrimidine 5-phosphotransferase (ATP) (AHMMPDPT)
   4-Amino-2-methyl-5-phosphomethylpyrimidine + ATP => 2-Methyl-4-amino-5-hydroxymethylpyrimidine diphosphate + ADP + H+  (cytosol)

5. Biomass reaction (Growth)
   0.000223 10-Formyltetrahydrofolate + 0.513689 L-Alanine + 0.000223 S-Adenosyl-L-methionine + 0.295792 L-Arginine + 0.241055 L-Asparagine + 0.241055 L-Aspartate + 54.1248 ATP + 0.005205 Calcium + 0.005205 Chloride + 0.000576 Coenzyme A + 0.0001 Co2+ + 0.133508 CTP + 0.000709 Copper + 0.09158 L-Cysteine + 0.026166 DATP + 0.027017 DCTP + 0.027017 DGTP + 0.026166 DTTP + 0.000223 Flavin adenine dinucleotide oxidized + 0.006715 Fe2+ + 0.007808 Iron (Fe3+) + 0.26316 L-Glutamine + 0.26316 L-Glutamate + 0.612638 Glycine + 0.215096 GTP + 48.6015 H2O + 0.094738 L-Histidine + 0.290529 L-Isoleucine + 0.195193 Potassium + 0.450531 L-Leucine + 0.343161 L-Lysine + 0.153686 L-Methionine + 0.008675 Magnesium + 0.000223 5,10-Methylenetetrahydrofolate + 0.000691 Manganese + 0.0001 Menaquinol 8 + 0.001831 Nicotinamide adenine dinucleotide + 0.000447 Nicotinamide adenine dinucleotide phosphate + 0.185265 L-Phenylalanine + 0.221055 L-Proline + 0.000223 Pyridoxal 5'-phosphate + 0.000223 Riboflavin C17H20N4O6 + 0.215792 L-Serine + 0.004338 Sulfate + 0.000223 5,6,7,8-Tetrahydrofolate + 0.000223 Thiamine diphosphate + 0.253687 L-Threonine + 0.056843 L-Tryptophan + 0.137896 L-Tyrosine + 0.1 Undecaprenyl-diphospho-N-acetylmuramoyl-(N-acetylglucosamine)-L-ala-D-glu-meso-2,6-diaminopimeloyl-D-ala-D-ala + 0.144104 UTP + 0.423162 L-Valine + 0.000341 Zinc => 53.95 ADP + 53.95 H+ + 53.9457 Phosphate + 0.773903 Diphosphate  (cytosol)

6. Anthranilate synthase (NH3) (ANSN)
   Chorismate + Ammonia => Anthranilate + H2O + Pyruvate  (cytosol)
   Genes: k141_23_46 and k141_23_47

7. Pyruvate acetaldehydetransferase (decarboxylating) (ACLSa_1)
   2 H+ + Pyruvate + Thiamine diphosphate => 2-(alpha-Hydroxyethyl)thiamine diphosphate + CO2  (cytosol)
   Genes: k141_130_243 and k141_46_42

8. 2-aceto-2-hydroxybutanoate synthase (ACHBS2)
   2-(alpha-Hydroxyethyl)thiamine diphosphate + 2-Oxobutanoate => (S)-2-Aceto-2-hydroxybutanoate + H+ + Thiamine diphosphate  (cytosol)
   Genes: k141_130_243 and k141_46_42

9. PDC
   2-(alpha-Hydroxyethyl)thiamine diphosphate <=> Acetaldehyde + Thiamine diphosphate  (cytosol)

10. Acetolactate synthase (ACLSb_1)
   2-(alpha-Hydroxyethyl)thiamine diphosphate + Pyruvate => (S)-2-Acetolactate + H+ + Thiamine diphosphate  (cytosol)
   Genes: k141_130_243 and k141_46_42

11. L-alanine dehydrogenase (ALAD_L2)
   2 H+ + Nicotinamide adenine dinucleotide - reduced + Ammonia + Pyruvate => L-Alanine + H2O + Nicotinamide adenine dinucleotide  (cytosol)
   Genes: k141_104_43

12. L-aspartate oxidase (deaminating; oxaloacetate) (ASPO5_2)
   L-Aspartate + H2O + O2 => Hydrogen peroxide + H+ + Ammonia + Oxaloacetate  (cytosol)
   Genes: k141_92_70

13. Catalase  periplasm (CATpp)
   2 Hydrogen peroxide => 2 H2O + O2  (periplasm)
   Genes: k141_130_11

14. CTP synthase (NH3) (CTPS1_2)
   ATP + Ammonia + UTP => ADP + CTP + H+ + Phosphate  (cytosol)
   Genes: k141_49_2

15. FGFT
   N2-Formyl-N1-(5-phospho-D-ribosyl)glycinamide + 2 H+ + 5,6,7,8-Tetrahydrofolate => N1-(5-Phospho-D-ribosyl)glycinamide + H2O + 5,10-Methenyltetrahydrofolate  (cytosol)
   Genes: k141_123_58 or k141_72_104

16. Flavodoxin reductase (NADPH) (FLDR), EC 1.19.1.1
   Flavodoxin (oxidized) - obsolete + H+ + Nicotinamide adenine dinucleotide phosphate - reduced => Flavodoxin (reduced) - obsolete + Nicotinamide adenine dinucleotide phosphate  (cytosol)
   Genes: k141_23_31 or k141_29_31

17. Aldose 1 epimerase (GALM)
   D-Galactose <=> Alpha D galactose  (cytosol)
   Genes: k141_78_14

18. Galactokinase (GALK2)
   Alpha D galactose + ATP => ADP + Alpha-D-Galactose 1-phosphate + H+  (cytosol)
   Genes: k141_78_12

19. Glutamine synthetase (GLNS_1)
   ATP + L-Glutamate + Ammonia => ADP + L-Glutamine + Phosphate  (cytosol)
   Genes: k141_49_61 or k141_59_445

20. Glutamyl tRNA synthetase (GLUTRS_2)
   ATP + L-Glutamate + TRNA (Glu) => AMP + L-Glutamyl-tRNA(Glu) + Diphosphate  (cytosol)
   Genes: k141_73_15

21. Histidinol dehydrogenase (HISTDa_1)
   L-Histidinol + Nicotinamide adenine dinucleotide => 2 H+ + L-Histidinal + Nicotinamide adenine dinucleotide - reduced  (cytosol)
   Genes: k141_61_63

22. Histidinal dehydrogenase (HISTDb_1)
   H2O + L-Histidinal + Nicotinamide adenine dinucleotide => H+ + L-Histidine + Nicotinamide adenine dinucleotide - reduced  (cytosol)
   Genes: k141_61_63

23. Hydroxymethylbilane synthase (HMBS_1)
   H2O + 4 Porphobilinogen => 4 H+ + Hydroxymethylbilane + 4 Ammonia  (cytosol)

24. 2C-methyl-D-erythritol 2,4 cyclodiphosphate dehydratase (FRDX) (MECDPDH3_syn)
   2-C-methyl-D-erythritol 2,4-cyclodiphosphate + 2 Reduced ferredoxin + H+ => 2 Oxidized ferredoxin + 1-hydroxy-2-methyl-2-(E)-butenyl 4-diphosphate + H2O  (cytosol)
   Genes: k141_41_2

25. NADH peroxidase (NADHPO), EC 1.11.1.1
   Hydrogen peroxide + H+ + Nicotinamide adenine dinucleotide - reduced => 2 H2O + Nicotinamide adenine dinucleotide  (cytosol)
   Genes: k141_107_7 or (k141_97_52 and k141_97_53)

26. NADH oxidase (NOX), EC 1.6.3.1, 1.6.3.3
   H+ + Nicotinamide adenine dinucleotide - reduced + O2 => Hydrogen peroxide + Nicotinamide adenine dinucleotide  (cytosol)
   Genes: k141_107_7

27. Naphthoate synthase a (NPHSa)
   H+ + O-Succinylbenzoyl-CoA => 1,4-Dihydroxy-2-naphthoyl-CoA + H2O  (cytosol)
   Genes: k141_119_22

28. Naphthoate synthase b (NPHSb)
   1,4-Dihydroxy-2-naphthoyl-CoA + H2O => Coenzyme A + 1,4-Dihydroxy-2-naphthoate + H+  (cytosol)

29. Pyrodoxine-5-phosphate synthase a (PDX5PSa)
   Nicotinamide adenine dinucleotide + O-Phospho-4-hydroxy-L-threonine => 2-Amino-3-oxo-4-phosphonooxybutyrate + H+ + Nicotinamide adenine dinucleotide - reduced  (cytosol)
   Genes: k141_57_88

30. Pyrodoxine-5-phosphate synthase b (PDX5PSb)
   2-Amino-3-oxo-4-phosphonooxybutyrate + H+ => 3-Amino-2-oxopropyl phosphate + CO2  (cytosol)

31. Pyrodoxine-5-phosphate synthase c (PDX5PSc)
   3-Amino-2-oxopropyl phosphate + 1-deoxy-D-xylulose 5-phosphate <=> 2 H2O + H+ + Pyridoxine 5'-phosphate + Phosphate  (cytosol)
   Genes: k141_71_38

32. Prenyl transferase (PREN)
   Farnesyl diphosphate + 4 Isopentenyl diphosphate => All-trans-Heptaprenyl diphosphate + 4 Diphosphate  (cytosol)
   Genes: k141_32_6

33. Tryptophan synthase (TRPS3_1)
   C'-(3-Indolyl)-glycerol 3-phosphate => Glyceraldehyde 3-phosphate + Indole  (cytosol)
   Genes: k141_23_42 and k141_23_48

34. Tryptophan synthase (TRPS2_1)
   Indole + L-Serine <=> H2O + L-Tryptophan  (cytosol)
   Genes: k141_23_42 and k141_23_48

35. Aromatic amino acid aminotransferase phenylalanine (araphe3)
   Indolepyruvate + L-Phenylalanine <=> Phenylpyruvate + L-Tryptophan  (cytosol)
   Genes: k141_74_11

36. Aromatic amino acid aminotransferase phenylalanine (araphe1)
   4-Methyl-2-oxopentanoate + L-Phenylalanine <=> L-Leucine + Phenylpyruvate  (cytosol)
   Genes: k141_74_11

37. Aromatic amino acid aminotransferase tryptophan (aratry1)
   4-Methyl-2-oxopentanoate + L-Tryptophan <=> Indolepyruvate + L-Leucine  (cytosol)
   Genes: k141_74_11

38. Aromatic amino acid aminotransferase tryptophan (aratry2)
   (S)-3-Methyl-2-oxopentanoate + L-Tryptophan <=> L-Isoleucine + Indolepyruvate  (cytosol)
   Genes: k141_74_11

39. Aromatic amino acid aminotransferase phenylalanine (araphe2)
   (S)-3-Methyl-2-oxopentanoate + L-Phenylalanine <=> L-Isoleucine + Phenylpyruvate  (cytosol)
   Genes: k141_74_11

40. Aromatic amino acid aminotransferase tyrosine (aratyr2)
   (S)-3-Methyl-2-oxopentanoate + L-Tyrosine <=> 3-(4-Hydroxyphenyl)pyruvate + L-Isoleucine  (cytosol)
   Genes: k141_74_11

41. Aromatic amino acid aminotransferase tyrosine (aratyr1)
   4-Methyl-2-oxopentanoate + L-Tyrosine <=> 3-(4-Hydroxyphenyl)pyruvate + L-Leucine  (cytosol)
   Genes: k141_74_11

42. Aromatic amino acid aminotransferase tyrosine (aratyr3)
   Phenylpyruvate + L-Tyrosine <=> 3-(4-Hydroxyphenyl)pyruvate + L-Phenylalanine  (cytosol)
   Genes: k141_74_11

43. Aromatic amino acid aminotransferase tyrosine (aratyr4)
   Indolepyruvate + L-Tyrosine <=> 3-(4-Hydroxyphenyl)pyruvate + L-Tryptophan  (cytosol)
   Genes: k141_74_11

44. Glycine oxidoreductase (NADH) (GOR1)
   Glyoxylate + 2 H+ + Nicotinamide adenine dinucleotide - reduced + Ammonia => Glycine + H2O + Nicotinamide adenine dinucleotide  (cytosol)
   Genes: k141_104_43

45. Glycine oxidase (GOX)
   Glycine + H2O + O2 => Glyoxylate + Hydrogen peroxide + H+ + Ammonia  (cytosol)
   Genes: k141_72_160